A KEGG organism pathway
Organism: Mycobacteroides abscessus subsp. bolletii 50594 (Prokaryotes > Bacteria > Actinomycetota > Mycobacteroides)
Derived from the reference map by orthology, which does not show that the pathway is active here.

Reaction sequence 1:
Step 1: Acetyl-CoA <=> Acetyl phosphate. Acetyl-CoA + Orthophosphate <=> CoA + Acetyl phosphate (R00230, EC 2.3.1.8). Catalysed by phosphate acetyltransferase: MASS_4261.
Step 2: Acetyl phosphate <=> Acetate. ATP + Acetate <=> ADP + Acetyl phosphate (R00315, EC 2.7.2.1). Catalysed by acetate kinase: MASS_4260.

Further reactions:
  L-Cysteate => Taurine. L-Cysteate <=> Taurine + CO2 (R01682, EC 4.1.1.15). Catalysed by glutamate decarboxylase: MASS_3752.
  2-Oxoglutarate + Taurine => L-Glutamate + Sulfoacetaldehyde. Taurine + 2-Oxoglutarate <=> Sulfoacetaldehyde + L-Glutamate (R01684, EC 2.6.1.55). Catalysed by taurine---2-oxoglutarate transaminase: MASS_1796.
  L-Glutamate => 2-Oxoglutarate. L-Glutamate + NAD+ + H2O <=> 2-Oxoglutarate + Ammonia + NADH + H+ (R00243, EC 1.4.1.2). Catalysed by glutamate dehydrogenase: MASS_1656.
  Taurine => 5-L-Glutamyl-taurine. (5-L-Glutamyl)-peptide + Taurine <=> Peptide + 5-L-Glutamyl-taurine (R01687, EC 2.3.2.2). Catalysed by gamma-glutamyltranspeptidase / glutathione hydrolase: MASS_2728.
  L-Alanine <=> Pyruvate. L-Alanine + NAD+ + H2O <=> Pyruvate + Ammonia + NADH + H+ (R00396, EC 1.4.1.1). Catalysed by alanine dehydrogenase: MASS_3039.
  3-Sulfino-L-alanine => Hypotaurine. 3-Sulfino-L-alanine <=> Hypotaurine + CO2 (R02466, EC 4.1.1.15). Catalysed by glutamate decarboxylase: MASS_3752.

Compounds on the reference map, across all species:
Pyruvate; Acetyl-CoA; L-Glutamate; 2-Oxoglutarate; Acetate; L-Alanine; Acetaldehyde; Sulfite; L-Cysteine; Acetyl phosphate; Taurine; L-Cysteate; Hypotaurine; Sulfoacetaldehyde; 3-Sulfino-L-alanine; Cysteamine; Taurocyamine; N-Phosphotaurocyamine; Taurocholate; 2-Hydroxyethanesulfonate; 5-L-Glutamyl-taurine; Aminoacetaldehyde; Sulfoacetate; Sulfoacetyl-CoA

This pathway is Taurine and hypotaurine metabolism - Mycobacteroides abscessus subsp. bolletii 50594.
KEGG pathway mabb00430
Class: Metabolism > Metabolism of other amino acids

Modules complete in this genome:
  Phosphate acetyltransferase-acetate kinase pathway, acetyl-CoA => acetate (M00579)

Related pathways:
  Cysteine and methionine metabolism; Cyanoamino acid metabolism; Glutathione metabolism; Pyruvate metabolism; Sulfur metabolism
